# Cardiolipin Biosynthesis CL(i-14:0/i-15:0/i-13:0/i-16:0) (SMP0062755, PW063710)

Organism: Homo sapiens
Category: Metabolite Pathway / Disease

## Summary
Cardiolipin (CL) is an important component of the inner mitochondrial membrane where it constitutes about 20% of the total lipid composition. It is essential for the optimal function of numerous enzymes that are involved in mitochondrial energy metabolism. (Wikipedia) Cardiolipin biosynthesis occurs mainly in the mitochondria, but there also exists an alternative synthesis route for CDP-diacylglycerol that takes place in the endoplasmic reticulum. This second route may supplement this pathway. All membrane-localized enzymes are coloured dark green in the image. First, dihydroxyacetone phosphate (or glycerone phosphate) from glycolysis is used by the cytosolic enzyme glycerol-3-phosphate dehydrogenase [NAD(+)] to synthesize sn-glycerol 3-phosphate. Second, the mitochondrial outer membrane enzyme glycerol-3-phosphate acyltransferase esterifies an acyl-group to the sn-1 position of sn-glycerol 3-phosphate to form 1-acyl-sn-glycerol 3-phosphate (lysophosphatidic acid or LPA). Third, the enzyme 1-acyl-sn-glycerol-3-phosphate acyltransferase converts LPA into phosphatidic acid (PA or 1,2-diacyl-sn-glycerol 3-phosphate) by esterifying an acyl-group to the sn-2 position of the glycerol backbone. PA is then transferred to the inner mitochondrial membrane to continue cardiolipin synthesis. Fourth, magnesium-dependent phosphatidate cytidylyltransferase catalyzes the conversion of PA into CDP-diacylglycerol. Fifth, CDP-diacylglycerol--glycerol-3-phosphate 3-phosphatidyltransferase synthesizes phosphatidylglycerophosphate (PGP). Sixth, phosphatidylglycerophosphatase and protein-tyrosine phosphatase dephosphorylates PGP to form phosphatidylglycerol (PG). Last, cardiolipin synthase catalyzes the synthesis of cardiolipin by transferring a phosphatidyl group from a second CDP-diacylglycerol to PG. It requires a divalent metal cation cofactor. Newly synthesized cardiolipins undergo remodeling, a process carried out by the enzyme tafazzin. A mutated tafazzin gene disrupts this post-synthetic remodeling and causes Barth syndrome (BTHS), an X-linked human disease (PMID: 16973164). BTHS patients seem to lack acyl specificity and consequently, many potential cardiolipin species can exist (PMID: 16226238).

## Reactions and transport
1. NADH + Dihydroxyacetone phosphate + Hydrogen Ion => NAD + Glycerol 3-phosphate; catalyst: Glycerol-3-phosphate dehydrogenase [NAD(+)], cytoplasmic (GPD1)
2. Isotetradecanoyl-CoA + Glycerol 3-phosphate => Coenzyme A + LPA(i-14:0/0:0); catalyst: Glycerol-3-phosphate acyltransferase 1, mitochondrial (GPAM)
3. LPA(i-14:0/0:0) + Isopentadecanoyl-CoA => Coenzyme A + PA(i-14:0/i-15:0); catalyst: 1-acyl-sn-glycerol-3-phosphate acyltransferase epsilon (AGPAT5)
4. Cytidine triphosphate + PA(i-14:0/i-15:0) => CDP-DG(i-14:0/i-15:0) + Pyrophosphate; catalyst: Phosphatidate cytidylyltransferase 2 (CDS2); EC 2.7.7.41
5. CDP-DG(i-14:0/i-15:0) + Glycerol 3-phosphate => PGP(i-14:0/i-15:0) + Cytidine monophosphate; catalyst: CDP-diacylglycerol--glycerol-3-phosphate 3-phosphatidyltransferase, mitochondrial (PGS1); EC 2.7.8.5
6. PGP(i-14:0/i-15:0) + Water => PG(i-14:0/i-15:0) + Phosphate; catalyst: Phosphatidylglycerophosphatase and protein-tyrosine phosphatase 1 (PTPMT1)
7. PG(i-14:0/i-15:0) + CDP-DG(i-13:0/i-16:0) => Cytidine monophosphate + CL(i-14:0/i-15:0/i-13:0/i-16:0); catalyst: Cardiolipin synthase (CRLS1)

## Linked pathways
Glycolysis via Dihydroxyacetone phosphate

## Proteins
Phosphatidate cytidylyltransferase 2 (CDS2, O95674); Cardiolipin synthase (CRLS1, Q9UJA2); CDP-diacylglycerol--glycerol-3-phosphate 3-phosphatidyltransferase, mitochondrial (PGS1, Q32NB8); Glycerol-3-phosphate acyltransferase 1, mitochondrial (GPAM, Q9HCL2); Glycerol-3-phosphate dehydrogenase [NAD(+)], cytoplasmic (GPD1, P21695); Phosphatidylglycerophosphatase and protein-tyrosine phosphatase 1 (PTPMT1, Q8WUK0); 1-acyl-sn-glycerol-3-phosphate acyltransferase epsilon (AGPAT5, Q9NUQ2)

## Metabolites
CDP-DG(i-13:0/i-16:0); CDP-DG(i-14:0/i-15:0); CL(i-14:0/i-15:0/i-13:0/i-16:0); Coenzyme A; Cytidine monophosphate; Cytidine triphosphate; Dihydroxyacetone phosphate; Glycerol 3-phosphate; Hydrogen Ion; Isopentadecanoyl-CoA; Isotetradecanoyl-CoA; LPA(i-14:0/0:0); NAD; NADH; PA(i-14:0/i-15:0); PG(i-14:0/i-15:0); PGP(i-14:0/i-15:0); Phosphate; Pyrophosphate; Water

## References
PMID 16678169, PMID 21173190, PMID 22409430, PMID 18238778, PMID 16460752, PMID 24549054, PMID 7772607, PMID 14702039, PMID 17974005